Faecalibacterium prausnitzii A2-165 (SysBioChalmers/GEM2CB_model): Tyrosine, Tryptophan, and Phenylalanine
Organism: Faecalibacterium prausnitzii
11 reactions and 12 genes.

reaction | equation | compartment | EC | gene rule | PMID
PSCVT: 3-phosphoshikimate 1-carboxyvinyltransferase | Phosphoenolpyruvate_C3H5O6P + Shikimate 5-phosphate_C7H11O8P ⇌ Phosphate_H3O4P + 5-O-(1-Carboxyvinyl)-3-phosphoshikimate_C10H13O10P | cytosol | 2.5.1.19 | FAEPRAA2165_00014 | -
CHORS: chorismate synthase | 5-O-(1-Carboxyvinyl)-3-phosphoshikimate_C10H13O10P → Phosphate_H3O4P + chorismate_C10H10O6 | cytosol | 4.2.3.5 | FAEPRAA2165_00018 | -
CHORM: chorismate mutase | chorismate_C10H10O6 → Prephenate_C10H10O6 | cytosol | 5.4.99.5 | FAEPRAA2165_00020 and FAEPRAA2165_02145 | -
PPND: prephenate dehydrogenase | NAD+_C21H27N7O14P2 + Prephenate_C10H10O6 → CO2_CO2 + NADH_C21H29N7O14P2 + 3-(4-Hydroxyphenyl)pyruvate_C9H8O4 | cytosol | 1.3.1.12 | FAEPRAA2165_00013 | -
RHEA_21411: phenylalanine dehydrogenase | H+ + Ammonium_H3N + NADH_C21H29N7O14P2 + Phenylpyruvate_C9H8O3 → H2O_H2O + NAD+_C21H27N7O14P2 + L-Phenylalanine_C9H11NO2 | cytosol | - | FAEPRAA2165_00671 and FAEPRAA2165_00486 | -
DDPA: 3-deoxy-D-arabino-heptulosonate 7-phosphate synthetase | H2O_H2O + Phosphoenolpyruvate_C3H5O6P + D-Erythrose 4-phosphate_C4H9O7P → Phosphate_H3O4P + 2-Dehydro-3-deoxy-D-arabino-heptonate 7-phosphate_C7H13O10P | cytosol | 2.5.1.54 | FAEPRAA2165_00015 and FAEPRAA2165_01352 | -
DHQS: 3-dehydroquinate synthase | 2-Dehydro-3-deoxy-D-arabino-heptonate 7-phosphate_C7H13O10P → Phosphate_H3O4P + 3-Dehydroquinate_C7H10O6 | cytosol | 4.2.3.4 | FAEPRAA2165_00019 | -
DHQTi: 3-dehydroquinate dehydratase, irreversible | 3-Dehydroquinate_C7H10O6 → H2O_H2O + 3-Dehydroshikimate_C7H8O5 | cytosol | 4.2.1.10 | FAEPRAA2165_00016 and FAEPRAA2165_00700 | -
TYRTA: tyrosine transaminase | 2-Oxoglutarate_C5H6O5 + L-Tyrosine_C9H11NO3 ⇌ L-Glutamate_C5H9NO4 + 3-(4-Hydroxyphenyl)pyruvate_C9H8O4 | cytosol | 2.6.1.1, 2.6.1.5, 2.6.1.57 | FAEPRAA2165_00671 and FAEPRAA2165_00486 | -
PHETA: phenylalanine transaminase | L-Glutamate_C5H9NO4 + Phenylpyruvate_C9H8O3 → 2-Oxoglutarate_C5H6O5 + L-Phenylalanine_C9H11NO2 | cytosol | - | FAEPRAA2165_00671 and FAEPRAA2165_00486 | -
PPNDH: prephenate dehydratase | H+ + Prephenate_C10H10O6 → H2O_H2O + CO2_CO2 + Phenylpyruvate_C9H8O3 | cytosol | 4.2.1.51 | FAEPRAA2165_00020 | -

Genes: FAEPRAA2165_00020, FAEPRAA2165_02145, FAEPRAA2165_00018, FAEPRAA2165_00015, FAEPRAA2165_01352, FAEPRAA2165_00019, FAEPRAA2165_00016, FAEPRAA2165_00700, FAEPRAA2165_00671, FAEPRAA2165_00486, FAEPRAA2165_00013, FAEPRAA2165_00014